Exchange/demand reaction in Bacteroides nov ERR1022361
Subsystem of AGORA2 Bacteroides nov ERR1022361, a genome-scale metabolic model of Bacteroides nov ERR1022361, version 2.01. It holds 87 reactions and 105 genes.

1. Demand for ATP, Cytosolic (DM_atp_c_)
   ATP + H2O => ADP + H+ + phosphate  (cytosol)

2. DNA replication (dreplication)
   => DNA replication  (cytosol)
   Genes: ERR1022361.contigs.RAST.CDS.2743 and ERR1022361.contigs.RAST.CDS.3177 and ERR1022361.contigs.RAST.CDS.3074 and ERR1022361.contigs.RAST.CDS.1003 and ERR1022361.contigs.RAST.CDS.1768 and unknown gene and (ERR1022361.contigs.RAST.CDS.3572 or ERR1022361.contigs.RAST.CDS.127 or ERR1022361.contigs.RAST.CDS.3542 or ERR1022361.contigs.RAST.CDS.3633 or ERR1022361.contigs.RAST.CDS.759 or ERR1022361.contigs.RAST.CDS.1058 or ERR1022361.contigs.RAST.CDS.172 or ERR1022361.contigs.RAST.CDS.2516) and ERR1022361.contigs.RAST.CDS.3192 and unknown gene and ERR1022361.contigs.RAST.CDS.3323 and unknown gene and ERR1022361.contigs.RAST.CDS.1357 and ERR1022361.contigs.RAST.CDS.469 and ERR1022361.contigs.RAST.CDS.1411 and unknown gene and ERR1022361.contigs.RAST.CDS.2842 and unknown gene and ERR1022361.contigs.RAST.CDS.3394 and (ERR1022361.contigs.RAST.CDS.2047 or ERR1022361.contigs.RAST.CDS.227) and ERR1022361.contigs.RAST.CDS.2857 and unknown gene and ERR1022361.contigs.RAST.CDS.1196 and unknown gene

3. Protein biosynthesis (pbiosynthesis)
   => Protein biosynthesis  (cytosol)
   Genes: ERR1022361.contigs.RAST.CDS.3112 and ERR1022361.contigs.RAST.CDS.389 and ERR1022361.contigs.RAST.CDS.369 and ERR1022361.contigs.RAST.CDS.375 and ERR1022361.contigs.RAST.CDS.808 and ERR1022361.contigs.RAST.CDS.1345 and ERR1022361.contigs.RAST.CDS.370 and ERR1022361.contigs.RAST.CDS.2976 and ERR1022361.contigs.RAST.CDS.1144 and ERR1022361.contigs.RAST.CDS.87 and ERR1022361.contigs.RAST.CDS.1786 and ERR1022361.contigs.RAST.CDS.368 and ERR1022361.contigs.RAST.CDS.2970 and ERR1022361.contigs.RAST.CDS.2292 and ERR1022361.contigs.RAST.CDS.396 and ERR1022361.contigs.RAST.CDS.1787 and ERR1022361.contigs.RAST.CDS.380 and ERR1022361.contigs.RAST.CDS.1993 and ERR1022361.contigs.RAST.CDS.323 and ERR1022361.contigs.RAST.CDS.384 and ERR1022361.contigs.RAST.CDS.3131 and ERR1022361.contigs.RAST.CDS.397 and ERR1022361.contigs.RAST.CDS.971 and ERR1022361.contigs.RAST.CDS.1399 and ERR1022361.contigs.RAST.CDS.2972 and unknown gene and ERR1022361.contigs.RAST.CDS.378 and unknown gene and ERR1022361.contigs.RAST.CDS.376 and ERR1022361.contigs.RAST.CDS.3050 and ERR1022361.contigs.RAST.CDS.3114 and unknown gene and ERR1022361.contigs.RAST.CDS.1065 and ERR1022361.contigs.RAST.CDS.383 and ERR1022361.contigs.RAST.CDS.2979 and ERR1022361.contigs.RAST.CDS.2558 and ERR1022361.contigs.RAST.CDS.1267 and ERR1022361.contigs.RAST.CDS.381 and ERR1022361.contigs.RAST.CDS.1236 and ERR1022361.contigs.RAST.CDS.3113 and ERR1022361.contigs.RAST.CDS.1066 and ERR1022361.contigs.RAST.CDS.382 and ERR1022361.contigs.RAST.CDS.387 and ERR1022361.contigs.RAST.CDS.392 and ERR1022361.contigs.RAST.CDS.3324 and ERR1022361.contigs.RAST.CDS.924 and ERR1022361.contigs.RAST.CDS.3023 and ERR1022361.contigs.RAST.CDS.391 and ERR1022361.contigs.RAST.CDS.385 and ERR1022361.contigs.RAST.CDS.1991 and ERR1022361.contigs.RAST.CDS.1809 and ERR1022361.contigs.RAST.CDS.2968 and ERR1022361.contigs.RAST.CDS.1496 and ERR1022361.contigs.RAST.CDS.377 and unknown gene and ERR1022361.contigs.RAST.CDS.1851 and ERR1022361.contigs.RAST.CDS.2295 and ERR1022361.contigs.RAST.CDS.393 and ERR1022361.contigs.RAST.CDS.394 and unknown gene and ERR1022361.contigs.RAST.CDS.367 and ERR1022361.contigs.RAST.CDS.1985 and ERR1022361.contigs.RAST.CDS.2779 and ERR1022361.contigs.RAST.CDS.386 and ERR1022361.contigs.RAST.CDS.1992 and ERR1022361.contigs.RAST.CDS.379 and ERR1022361.contigs.RAST.CDS.374 and ERR1022361.contigs.RAST.CDS.2296 and ERR1022361.contigs.RAST.CDS.1839 and ERR1022361.contigs.RAST.CDS.2971 and ERR1022361.contigs.RAST.CDS.830 and ERR1022361.contigs.RAST.CDS.390 and ERR1022361.contigs.RAST.CDS.365 and ERR1022361.contigs.RAST.CDS.388 and ERR1022361.contigs.RAST.CDS.2598 and ERR1022361.contigs.RAST.CDS.591 and ERR1022361.contigs.RAST.CDS.880

4. RNA transcription (rtranscription)
   => RNA transcription  (cytosol)
   Genes: ERR1022361.contigs.RAST.CDS.3026 and unknown gene and ERR1022361.contigs.RAST.CDS.1995 and ERR1022361.contigs.RAST.CDS.1819 and ERR1022361.contigs.RAST.CDS.1769 and ERR1022361.contigs.RAST.CDS.650 and ERR1022361.contigs.RAST.CDS.1977 and unknown genes and ERR1022361.contigs.RAST.CDS.1994 and ERR1022361.contigs.RAST.CDS.1364 and ERR1022361.contigs.RAST.CDS.366

Boundary reactions, cytosol, leaves the system: 4-Hydroxy-benzyl alcohol; 5-deoxyribose.

Boundary reactions, cytosol, both ways: 4,5-dihydroxy-2,3-pentanedione; Produced biomass.

Boundary reactions, extracellular space, both ways: 1,2-Diacyl-sn-glycerol (dioctadecanoyl, n-C18:0); meso-2,6-Diaminoheptanedioate; Acetate; Adenosine; Adenosylcobalamin; L-alanine; L-arabinose; Arabinotriose; L-arginine; Arsenobetaine; calcium(2+); Cob(I)alamin; Cob(II)alamin; Cadmium; Citrate; Chloride; Carbon dioxide; Co2+; chromate; crotonobetaine; Cu2+; Cytidine; 2-deoxyadenosine; Deoxycytidine; Deoxyguanosine; Deoxyinosine; Deoxyuridine; Fe2+; Fe3+; Formate; Fumarate; galactitol; D-Galacturonate; gamma-butyrobetaine; glycolaldehyde; D-glucuronate; glycine betaine; Glycerol; Guanosine; Oxidized glutathione; proton; Hydrogen; Water; Hydrogen sulfide; Hg2+; Hypoxanthine; Inosine; Isobutyrate, 2-Methylpropanoate; Isocaproate; Isovalerate, 3-Methylbutanoate; potassium; D-lactate; L-leucine; L-lysine; magnesium; Mn2+; Sodium; Ammonium; O2; Lead; Protoheme; hydrogenphosphate; Propionate; Diphosphate; Putrescine; L-serine; Siroheme; sulfate; Spermidine; Succinate; L-threonine; Thymidine; thiosulfate(2-); tetradecanoate (n-C14:0); Uridine; L-valine; Xanthine; aldehydo-D-xylose; Zinc.